Glutamate metabolism in Acinetobacter baumannii strain 470.3352
Subsystem of iCN718 strain model 470.3352, a genome-scale metabolic model of Acinetobacter baumannii strain 470.3352. It holds 7 reactions and 13 genes.

1. Glutamine synthetase, EC 6.3.1.2
   ATP C10H12N5O13P3 + L-Glutamate + Ammonium → ADP C10H12N5O10P2 + L-Glutamine + H+ + Phosphate  (cytosol)
   Genes: ABAYE1126 or ABAYE1425

2. Carbamoyl-phosphate synthase (glutamine-hydrolysing), EC 6.3.5.5
   2 ATP C10H12N5O13P3 + L-Glutamine + H2O + Bicarbonate → 2 ADP C10H12N5O10P2 + Carbamoyl phosphate + L-Glutamate + 2 H+ + Phosphate  (cytosol)
   Genes: carB [ABAYE0800] and ABAYE0801

3. Glutamyl-tRNA synthetase, EC 6.1.1, 6.1.1.17, 6.1.1.24
   ATP C10H12N5O13P3 + L-Glutamate + TRNA (Glu) → AMP C10H12N5O7P + L-Glutamyl-tRNA(Glu) + Diphosphate  (cytosol)
   Genes: ABAYE0277

4. Glutamyl-tRNA(Gln) amidotransferase, EC 6.3.5.7
   ATP C10H12N5O13P3 + L-Glutamine + L-Glutamyl-tRNA(Gln) + H2O ⇌ ADP C10H12N5O10P2 + L-Glutaminyl-tRNA(Gln) + L-Glutamate + H+ + Phosphate  (cytosol)
   Genes: gatB [ABAYE0697] and ABAYE0698 and ABAYE0699

5. Glutaminyl-tRNA synthetase, EC 6.1.1.18
   ATP C10H12N5O13P3 + L-Glutamine + TRNA(Gln) → AMP C10H12N5O7P + L-Glutaminyl-tRNA(Gln) + Diphosphate  (cytosol)
   Genes: ABAYE1455

6. Glutaminase, EC 1.4.1.13, 1.4.7.1, 3.5.1.2
   L-Glutamine + H2O → L-Glutamate + Ammonium  (cytosol)
   Genes: ABAYE2832 or ABAYE2188

7. Glutamate synthase  NADH2, EC 1.4.1.14
   2-Oxoglutarate + L-Glutamine + H+ + NADH → 2 L-Glutamate + NAD+  (cytosol)
   Genes: ABAYE0298 and ABAYE0299

Genes: ABAYE1126, ABAYE1425, carB, ABAYE0801, ABAYE0277, ABAYE1455, ABAYE2832, ABAYE2188, gatB, ABAYE0698, ABAYE0699, ABAYE0298, ABAYE0299